One subsystem of SRR9205911.asm1 (Gibbons-Lab/2021_microbiome_course_data), a genome-scale metabolic model of an organism or community that the file does not name: 66 reactions and 2 genes.
The model file names no subsystems; reactions are grouped by the subsystem or pathway that their identifiers have in BiGG, VMH, KEGG or MetaCyc, so a group may be only a fragment of its pathway.

1. D Glycerate 2 phosphate transport via diffusion extracellular to periplasm
   D-Glycerate 2-phosphate [extracellular space] <-> D-Glycerate 2-phosphate [periplasm]

2. 3AMP transport via diffusion (extracellular to periplasm)
   3 AMP [extracellular space] <-> 3 AMP [periplasm]

3. 3CMP transport via diffusion (extracellular to periplasm)
   3 CMP [extracellular space] <-> 3 CMP [periplasm]

4. 3GMP transport via diffusion (extracellular to periplasm)
   Guanosine 3 phosphate [extracellular space] <-> Guanosine 3 phosphate [periplasm]

5. 3 Phospho D glycerate transport via diffusion extracellular to periplasm
   3-Phospho-D-glycerate [extracellular space] <-> 3-Phospho-D-glycerate [periplasm]

6. 3UMP transport via diffusion (extracellular to periplasm)
   3 UMP [extracellular space] <-> 3 UMP [periplasm]

7. N-Acetyl-D-glucosamine transport via diffusion (extracellular to periplasm)
   N-Acetyl-D-glucosamine [extracellular space] <-> N-Acetyl-D-glucosamine [periplasm]

8. L-alanine transport via diffusion (extracellular to periplasm)
   L-Alanine [extracellular space] <-> L-Alanine [periplasm]

9. GlcNAc-anhMurNAc transport via diffusion (extracellular to periplasm)
   N-Acetyl-D-glucosamine(anhydrous)N-Acetylmuramic acid [extracellular space] <-> N-Acetyl-D-glucosamine(anhydrous)N-Acetylmuramic acid [periplasm]

10. L-asparagine transport via diffusion (extracellular to periplasm)
   L-Asparagine [extracellular space] <-> L-Asparagine [periplasm]

11. Cadmium (Cd+2) transport via diffusion (extracellular to periplasm)
   Cadmium [extracellular space] <-> Cadmium [periplasm]

12. Choline transport via diffusion (extracellular to periplasm)
   Choline [extracellular space] <-> Choline [periplasm]

13. Cellobiose transport transport via diffusion extracellular to periplasm
   Cellobiose [extracellular space] <-> Cellobiose [periplasm]

14. Chloramphenicol transport via diffusion (extracellular to periplasm)
   Chloramphenicol [extracellular space] <-> Chloramphenicol [periplasm]

15. CO2 transport via diffusion (extracellular to periplasm)
   CO2 [extracellular space] <-> CO2 [periplasm]
   Genes: none (spontaneous)

16. Decanoate transport via diffusion (extracellular to periplasm)
   Decanoate (n-C10:0) [extracellular space] <-> Decanoate (n-C10:0) [periplasm]

17. Deoxyguanosine transport via diffusion (extracellular to periplasm)
   Deoxyguanosine [extracellular space] <-> Deoxyguanosine [periplasm]

18. Deoxyinosine transport via diffusion (extracellular to periplasm)
   Deoxyinosine [extracellular space] <-> Deoxyinosine [periplasm]

19. Doxorubicin transport via diffusion (extracellular to periplasm)
   Doxorubicin [extracellular space] <-> Doxorubicin [periplasm]

20. Fructose 6-phosphate transport via diffusion (extracellular to periplasm)
   D-Fructose 6-phosphate [extracellular space] <-> D-Fructose 6-phosphate [periplasm]

21. Iron (II) transport via diffusion (extracellular to periplasm)
   Fe2+ [extracellular space] <-> Fe2+ [periplasm]
   Genes: k141_49_44

22. D-fructose transport via diffusion (extracellular to periplasm)
   D-Fructose [extracellular space] <-> D-Fructose [periplasm]

23. Fusidic acid transport via diffusion (extracellular to periplasm)
   Fusidic acid [extracellular space] <-> Fusidic acid [periplasm]

24. Glucose 6-phosphate transport via diffusion (extracellular to periplasm)
   D-Glucose 6-phosphate [extracellular space] <-> D-Glucose 6-phosphate [periplasm]

25. Beta D-galactose transport via diffusion (extracellular to periplasm)
   Beta D-Galactose [extracellular space] <-> Beta D-Galactose [periplasm]

26. D-galactose transport via diffusion (extracellular to periplasm)
   D-Galactose [extracellular space] <-> D-Galactose [periplasm]

27. D-glucosamine 6-phosphate transport via diffusion (extracellular to periplasm)
   D-Glucosamine 6-phosphate [extracellular space] <-> D-Glucosamine 6-phosphate [periplasm]

28. D-glucuronat transport via diffusion (extracellular to periplasm)
   D-Glucuronate [extracellular space] <-> D-Glucuronate [periplasm]

29. L-glutamine transport via diffusion (extracellular to periplasm)
   L-Glutamine [extracellular space] <-> L-Glutamine [periplasm]

30. Glycine betaine transport via diffusion (extracellular to periplasm)
   Glycine betaine [extracellular space] <-> Glycine betaine [periplasm]

31. Glycine transport via diffusion (extracellular to periplasm)
   Glycine [extracellular space] <-> Glycine [periplasm]

32. Hydrogen peroxide transport via diffusion (external)
   Hydrogen peroxide [extracellular space] <-> Hydrogen peroxide [periplasm]
   Genes: none (spontaneous)

33. H2O transport via diffusion (extracellular to periplasm)
   H2O [extracellular space] <-> H2O [periplasm]
   Genes: none (spontaneous)

34. Hexanoate transport via diffusion (extracellular to periplasm)
   Hexanoate (n-C6:0) [extracellular space] <-> Hexanoate (n-C6:0) [periplasm]

35. L-isoleucine transport via diffusion (extracellular to periplasm)
   L-Isoleucine [extracellular space] <-> L-Isoleucine [periplasm]

36. Indole transport via diffusion (extracellular to periplasm)
   Indole [extracellular space] <-> Indole [periplasm]

37. L-alanyl-L-glutamate transport via diffusion (extracellular to periplasm)
   L-alanine-L-glutamate [extracellular space] <-> L-alanine-L-glutamate [periplasm]

38. L-leucine transport via diffusion (extracellular to periplasm)
   L-Leucine [extracellular space] <-> L-Leucine [periplasm]

39. L-lysine transport via diffusion (extracellular to periplasm)
   L-Lysine [extracellular space] <-> L-Lysine [periplasm]

40. L-Lyxose transport via diffusion (extracellular to periplasm)
   L-Lyxose [extracellular space] <-> L-Lyxose [periplasm]

41. Mannose 6-phosphate transport via diffusion (extracellular to periplasm)
   D-Mannose 6-phosphate [extracellular space] <-> D-Mannose 6-phosphate [periplasm]

42. Methanol transport via diffusion (extracellular to periplasm)
   Methanol [extracellular space] <-> Methanol [periplasm]
   Genes: none (spontaneous)

43. L-methionine transport via diffusion (extracellular to periplasm)
   L-Methionine [extracellular space] <-> L-Methionine [periplasm]

44. Magnesium (Mg+2) transport via diffusion (extracellular to periplasm)
   Magnesium [extracellular space] <-> Magnesium [periplasm]

45. Mannitol transport via diffusion (extracellular to periplasm)
   D-Mannitol [extracellular space] <-> D-Mannitol [periplasm]

46. Nitrious oxide transport via diffusion (extracellular to periplasm)
   Nitrous oxide [extracellular space] <-> Nitrous oxide [periplasm]

47. Ammonia transport via diffusion (extracellular to periplasm)
   Ammonium [extracellular space] <-> Ammonium [periplasm]
   Genes: none (spontaneous)

48. Oxygen transport via diffusion (extracellular to periplasm)
   O2 [extracellular space] <-> O2 [periplasm]
   Genes: none (spontaneous)

49. Octanoate transport via diffusion (extracellular to periplasm)
   Octanoate (n-C8:0) [extracellular space] <-> Octanoate (n-C8:0) [periplasm]

50. Phenethylacetaldehyde transport via diffusion (extracellular to periplasm)
   Phenylacetaldehyde [extracellular space] <-> Phenylacetaldehyde [periplasm]

51. Phenethylamine transport via diffusion (extracellular to periplasm)
   Phenethylamine [extracellular space] <-> Phenethylamine [periplasm]

52. Phosphoenolpyruvate transport via diffusion extracellular to periplasm
   Phosphoenolpyruvate [extracellular space] <-> Phosphoenolpyruvate [periplasm]

53. Phosphonate transport via diffusion (extracellular to periplasm)
   Phosphonate [extracellular space] <-> Phosphonate [periplasm]

54. L-Prolinylglycine transport via diffusion (extracellular to periplasm)
   L-Prolinylglycine [extracellular space] <-> L-Prolinylglycine [periplasm]

55. Phospho-L-serine transport via diffusion (extracellular to periplasm)
   O-Phospho-L-serine [extracellular space] <-> O-Phospho-L-serine [periplasm]

56. Putrescine transport via diffusion (extracellular to periplasm)
   Putrescine [extracellular space] <-> Putrescine [periplasm]

57. L-rhamnose transport via diffusion (extracellular to periplasm)
   L-Rhamnose [extracellular space] <-> L-Rhamnose [periplasm]

58. Sulfate transport via diffusion (extracellular to periplasm)
   Sulfate [extracellular space] <-> Sulfate [periplasm]
   Genes: k141_51_6

59. Spermidine transport via diffusion (extracellular to periplasm)
   Spermidine [extracellular space] <-> Spermidine [periplasm]

60. Thymidine transport via diffusion (extracellular to periplasm)
   Thymidine [extracellular space] <-> Thymidine [periplasm]

61. Phospho-L-threonine transport via diffusion (extracellular to periplasm)
   L-Threonine O-3-phosphate [extracellular space] <-> L-Threonine O-3-phosphate [periplasm]

62. Tetracycline transport via diffusion (extracellular to periplasm)
   Tetracycline [extracellular space] <-> Tetracycline [periplasm]

63. UDPglucose transport via diffusion (extracellular to periplasm)
   UDPglucose [extracellular space] <-> UDPglucose [periplasm]

64. L-valine transport via diffusion (extracellular to periplasm)
   L-Valine [extracellular space] <-> L-Valine [periplasm]

65. Xanthosine transport via diffusion (extracellular to periplasm)
   Xanthosine [extracellular space] <-> Xanthosine [periplasm]

66. D-xylose transport via diffusion (extracellular to periplasm)
   D-Xylose [extracellular space] <-> D-Xylose [periplasm]

Subsystem: Transport, Outer Membrane Porin